Reactions with no subsystem in Senegalimassilia anaerobia (metagenomic species pangenome msp_1009) (part 1 of 2)
Subsystem of Gut microbiome atlas model msp_1009, a genome-scale metabolic model of Senegalimassilia anaerobia (metagenomic species pangenome msp_1009). It holds 297 reactions.

reaction | equation | compartment | EC | gene rule | PMID
Triphosphate phosphohydrolase | Phosphate + PPi → H2O + Triphosphate | cytosol | 3.6.1.25, 3.6.1.1 | - | -
ATP:polyphosphate phosphotransferase | ADP + H+ + Triphosphate → ATP + PPi | cytosol | 2.7.4.1 | - | -
adenylate kinase (Inorganic triphosphate) | AMP + H+ + Triphosphate ⇌ ADP + PPi | cytosol | 2.7.4.3 | - | -
Adenosine 3',5'-bisphosphate 3'(2')-phosphohydrolase | H2O + Adenosine 3-5-bisphosphate → Phosphate + AMP + H+ | cytosol | 3.1.3.7 | - | -
S-Adenosyl-L-homocysteine aminohydrolase | NH3 + S-Inosyl-L-homocysteine → H2O + S-Adenosyl-homocysteine + H+ | cytosol | 3.5.4.28 | - | -
S-Adenosyl-L-methionine:uroporphyrin-III C-methyltransferase | 2 S-Adenosyl-L-methionine + 2 H+ + Uroporphyrin III ⇌ 2 S-Adenosyl-homocysteine + Sirohydrochlorin | cytosol | 2.1.1.107 | - | -
S-adenosyl-L-methionine:arsenite As-methyltransferase | S-Adenosyl-L-methionine + Arsenite ⇌ S-Adenosyl-homocysteine + 2 H+ + Methylarsonate | cytosol | 2.1.1.137 | - | -
uroporphyrinogen methyltransferase | 2 S-Adenosyl-L-methionine + UroporphyrinogenIII ⇌ 2 S-Adenosyl-homocysteine + 4 H+ + Sirohydrochlorin | cytosol | 2.1.1.107 | - | -
sirohydrochlorin ferrochelatase | Fe2+ + Sirohydrochlorin ⇌ 2 H+ + Siroheme | cytosol | - | - | -
Biomass_Bacteria | 54.613 H2O + 59.98 ATP + 0.001787 NAD + 4.5e-05 NADH + 0.000335 NADPH + 0.000112 NADP + 0.000168 CoA + 0.01128 NH3 + 0.000223 FAD + 0.000223 Pyridoxal phosphate + 0.000223 S-Adenosyl-L-methionine + 0.000279 Acetyl-CoA + 0.2557 L-Glutamate + 0.000223 Heme + 0.003008 Mn2+ + 0.5953 Glycine + 0.003008 Zn2+ + 0.4991 L-Alanine + 0.2091 GTP + 0.3334 L-Lysine + 0.2342 L-Aspartate + 0.000223 GSH + 0.00376 Sulfate + 0.2874 L-Arginine + 0.1298 CTP + 0.2557 L-Glutamine + 0.2097 L-Serine + 0.000223 TPP + 0.003008 Cu2+ + 0.1493 L-Methionine + 0.1401 UTP + 0.004512 Ca2+ + 0.05523 L-Tryptophan + 0.18 L-Phenylalanine + 0.134 L-Tyrosine + 3.1e-05 Malonyl-CoA + 9.8e-05 Succinyl-CoA + 0.08899 L-Cysteine + 0.000223 Tetrahydrofolate + 0.004512 Cl- + 0.4378 L-Leucine + 0.02481 dATP + 0.03327 Putrescine + 0.0921 L-Histidine + 0.000223 5-10-Methylenetetrahydrofolate + 0.2148 L-Proline + 0.2342 L-Asparagine + 0.003008 Co2+ + 0.4119 L-Valine + 0.2465 L-Threonine + 0.000223 10-Formyltetrahydrofolate + 0.000223 Chorismate + 0.000223 Riboflavin + 0.02561 dGTP + 0.007519 Mg + 0.006744 Spermidine + 0.2823 L-Isoleucine + 0.000223 5-Methyltetrahydrofolate + 0.02561 dCTP + 0.02481 TTP + 0.000223 Siroheme + 5.5e-05 Bactoprenyl diphosphate + 0.006767 Fe2+ + 0.006767 fe3 + 0.001345 two linked disacharide tripeptide murein units (uncrosslinked, middle of chain) + 0.000605 two disacharide linked murein units, tripeptide crosslinked tetrapeptide (A2pm->D-ala) (middle of chain) + 0.005381 two linked disacharide tetrapeptide murein units (uncrosslinked, middle of chain) + 0.005448 two disacharide linked murein units, tetrapeptide corsslinked tetrapeptide (A2pm->D-ala) (middle of chain) + 0.000673 three disacharide linked murein units (tetrapeptide crosslinked tetrapeptide (A2pm->D-ala) & tetrapeptide corsslinked tetrapeptide (A2pm->D-ala)) (middle of chain) → 59.81 ADP + 58.8062 Phosphate + 0.7498 PPi + 59.81 H+ + Biomass | cytosol | - | - | -
Acetamide amidohydrolase | H2O + Acetamide → NH3 + Acetate | cytosol | 3.5.1.4 | - | -
Acetyl-CoA:glycine C-acetyltransferase | CoA + 2-Amino-acetoacetate → Acetyl-CoA + Glycine | cytosol | 2.3.1.29 | - | -
Acetyl-CoA:maltose O-acetyltransferase | Acetyl-CoA + Maltose → CoA + Acetyl-maltose | cytosol | 2.3.1.79 | - | -
Acetyl-CoA:chloramphenicol O3-acetyltransferase | Acetyl-CoA + Chloramphenicol → CoA + Chloramphenicol 3-acetate | cytosol | 2.3.1.28 | - | -
Acyl-CoA:beta-D-galactoside 6-acetyltransferase | Acetyl-CoA + beta-D-Galactoside → CoA + 6-Acetyl-beta-D-galactoside | cytosol | 2.3.1.18 | - | -
Acetyl-CoA:carbon-dioxide ligase (ADP-forming) | Acetyl-CoA + Carboxybiotin-carboxyl-carrier protein → Malonyl-CoA + Holo-[carboxylase] | cytosol | 6.4.1.2 | - | -
biotin-carboxyl-carrier-protein:carbon-dioxide ligase (ADP-forming) | ATP + H2CO3 + Holo-[carboxylase] ⇌ ADP + Phosphate + H+ + Carboxybiotin-carboxyl-carrier protein | cytosol | 6.3.4.14 | - | -
D-glucose O-acetyltransferase | Acetyl-CoA + D-Glucose → CoA + 6-Acetyl-D-glucose | cytosol | 2.3.1.79 | - | -
Enoyl-CoA hydratase/aldolase | H2O + 4-Coumaroyl-CoA ⇌ Acetyl-CoA + p-Hydroxybenzaldehyde | cytosol | - | - | -
4-hydroxybenzoyl-CoA formation | H2O + NAD + CoA + 4-Coumaroyl-CoA ⇌ NADH + Acetyl-CoA + H+ + 4-hydroxybenoyl-CoA | cytosol | - | - | -
acetyl-CoA:phosphinothricin N-acetyltransferase | Acetyl-CoA + Phosphinothricin ⇌ CoA + N-Acetylphinothricin | cytosol | 2.3.1.183 | - | -
4-hydroxybenzoate formation | H2O + 4-hydroxybenoyl-CoA ⇌ CoA + H+ + 4-Hydroxybenzoate | cytosol | - | - | -
4-hydroxy-benzyl-alcohol dehydrogenase | NAD + 4-Hydroxy-benzylalcohol ⇌ NADH + H+ + p-Hydroxybenzaldehyde | cytosol | - | - | -
Succinyl-CoA:glycine C-succinyl-transferase(decarboxylating) | Glycine + Succinyl-CoA ⇌ CoA + 2-Amino-3-oxoadipate | cytosol | 2.3.1.37 | - | -
Succinyl-CoA:glycine C-succinyl-transferase(decarboxylating) | H+ + 2-Amino-3-oxoadipate → CO2 + 5-Aminolevulinate | cytosol | 2.3.1.37 | - | -
Glycodeoxycholate amidohydrolase | H2O + Glycodeoxycholate ⇌ Glycine + Deoxycholate | cytosol | 3.5.1.24 | - | -
Taurodeoxycholate amidohydrolase | H2O + Taurodeoxycholate ⇌ Taurine + Deoxycholate | cytosol | 3.5.1.24 | - | -
D-Glucose-6-phosphate ketol-isomerase | D-glucose-6-phosphate ⇌ D-fructose-6-phosphate | cytosol | 5.3.1.9 | - | -
Pyrophosphate:D-fructose-6-phosphate 1-phosphotransferase | PPi + D-fructose-6-phosphate → Phosphate + H+ + D-fructose-1,6-bisphosphate | cytosol | 2.7.1.90 | - | -
CTP:D-fructose-6-phosphate 1-phosphotransferase | CTP + D-fructose-6-phosphate → CDP + D-fructose-1,6-bisphosphate | cytosol | 2.7.1.11 | - | -
CTP:pyruvate O2-phosphotransferase | Phosphoenolpyruvate + CDP → Pyruvate + CTP | cytosol | 2.7.1.40 | - | -
L-2,4-Diaminobutanoate:pyruvate aminotransferase | Pyruvate + L-2,4-Diaminobutyrate ⇌ L-Alanine + L-Aspartate4-semialdehyde | cytosol | 2.6.1.46 | - | -
N-Acetylmuramoyl-Ala amidohydrolase | H2O + N-Acetylmuramoyl-Ala ⇌ L-Alanine + N-Acetyl-D-muramoate | cytosol | 3.5.1.28 | - | -
g-glutamyltransferase | L-Alanine + GSH ⇌ Cys-Gly + 5-L-Glutamyl-L-alanine | cytosol | 2.3.2.2 | - | -
N-Acetylmuramoyl-Ala amidohydrolase | H2O + N-Acetylmuramoyl-Ala ⇌ L-Alanine + N-Acetylmuramate | cytosol | 3.5.1.28 | - | -
2-Acetolactate pyruvate-lyase (carboxylating) | TPP + ALCTT ⇌ Pyruvate + 2-Hydroxyethyl-ThPP | cytosol | 2.2.1.6 | - | -
rxn05938 | CoA + Pyruvate + Oxidizedferredoxin → CO2 + Acetyl-CoA + H+ + Reducedferredoxin | cytosol | 1.2.7.1 | - | -
L-Glutamate:ferredoxin oxidoreductase (transaminating) | 2 L-Glutamate + Oxidizedferredoxin ⇌ 2-Oxoglutarate + L-Glutamine + 2 H+ + Reducedferredoxin | cytosol | 1.4.7.1 | - | -
4-Hydroxy-L-glutamate:2-oxoglutarate aminotransferase | 2-Oxoglutarate + 4-Hydroxy-L-glutamate ⇌ L-Glutamate + 4-Hydroxy-2-oxoglutarate | cytosol | 2.6.1.23, 2.6.1.1 | - | -
10-Formyltetrahydrofolate:L-glutamate ligase (ADP-forming) | ATP + L-Glutamate + 10-Formyltetrahydrofolate → ADP + Phosphate + H+ + 10-Formyl-THF-L-glutamate | cytosol | 6.3.2.12, 6.3.2.17 | - | -
10-Formyltetrahydrofolyl L-glutamate:L-glutamate gamma-ligase | ATP + L-Glutamate + 10-Formyl-THF-L-glutamate → ADP + Phosphate + H+ + 10-Formyl-THF-polyglutamate | cytosol | 6.3.2.17 | - | -
(5-Glutamyl)-peptide:amino-acid 5-glutamyltransferase | L-Glutamate + H+ + L-3-Cyanoalanine → H2O + CO2 + gamma-Glutamyl-3-aminopropiononitrile | cytosol | 2.3.2.2 | - | -
(5-Glutamyl)-peptide:amino-acid 5-glutamyltransferase | H2O + R-S-Glutathione ⇌ L-Glutamate + R-S-Alanylglycine | cytosol | 2.3.2.2 | - | -
glutamate synthase (F420) | 2-Oxoglutarate + L-Glutamine + coenzyme ferredoxin 420-2 (reduced) ⇌ 2 L-Glutamate + coenzyme ferredoxin 420-2 (oxidized) | cytosol | - | - | -
isopentenyl diphosphate isomerase (type3) | NADPH + H+ + Isopentenyldiphosphate + coenzyme ferredoxin 420-2 (oxidized) ⇌ NADP + DMAPP + coenzyme ferredoxin 420-2 (reduced) | cytosol | - | - | -
2-oxoglutarate synthase (rev) | CO2 + H+ + Succinyl-CoA + Reducedferredoxin ⇌ CoA + 2-Oxoglutarate + Oxidizedferredoxin | cytosol | 1.2.7.3 | - | -
rxn11732 | NADH + 2-Oxoglutarate + H+ → NAD + 2-Hydroxyglutarate | cytosol | 1.1.1.95 | - | -
Reduced ferredoxin:H+ oxidoreductase | 2 Oxidizedferredoxin + H2 → 2 H+ + 2 Reducedferredoxin | cytosol | 1.12.7.2 | - | -
2-oxobutanoate:ferredoxin 2-oxidoreductase (CoA-propionylating) | CoA + 2-Oxobutyrate + Oxidizedferredoxin ⇌ CO2 + H+ + Propionyl-CoA + Reducedferredoxin | cytosol | 1.2.7.1, 1.2.7.2 | - | -
3-(indol-3-yl)pyruvate:ferredoxin oxidoreductase | CO2 + H+ + S-2-(Indol-3-yl)acetyl-CoA + Reducedferredoxin → CoA + Indolepyruvate + Oxidizedferredoxin | cytosol | 1.2.7.8 | - | -
PDH2 | CoA + Pyruvate + FMN + H+ → CO2 + Acetyl-CoA + FMNH2 | cytosol | 1.2.7.1 | - | -
TMDSf | 5-10-Methylenetetrahydrofolate + dUMP + FMNH2 ⇌ FMN + Tetrahydrofolate + dTMP | cytosol | 2.1.1.45 | - | -
rxn90004 | Pyruvate + dCTP ⇌ Phosphoenolpyruvate + dCDP | cytosol | 2.7.1.40 | - | -
UTP:pyruvate O2-phosphotransferase | UDP + Phosphoenolpyruvate → Pyruvate + UTP | cytosol | 2.7.1.40 | - | -
rxn90005 | Pyruvate + TTP ⇌ Phosphoenolpyruvate + dTDP | cytosol | 2.7.1.40 | - | -
ITP:pyruvate O2-phosphotransferase | Phosphoenolpyruvate + IDP → Pyruvate + ITP | cytosol | 2.7.1.40 | - | -
ITP:D-fructose-6-phosphate 1-phosphotransferase | ITP + D-fructose-6-phosphate → IDP + D-fructose-1,6-bisphosphate | cytosol | 2.7.1.11 | - | -
adentylate kinase (ITP) | AMP + ITP ⇌ ADP + IDP | cytosol | 2.7.4.3 | - | -
ITP:Sedoheptulose 7-phosphate 1-phosphotransferase | ITP + Sedoheptulose7-phosphate → IDP + Sedoheptulose 1,7-bisphosphate | cytosol | 2.7.1.11 | - | -
UTP:D-fructose-6-phosphate 1-phosphotransferase | UTP + D-fructose-6-phosphate → UDP + D-fructose-1,6-bisphosphate | cytosol | 2.7.1.11 | - | -
UTP:Sedoheptulose 7-phosphate 1-phosphotransferase | UTP + Sedoheptulose7-phosphate → UDP + Sedoheptulose 1,7-bisphosphate | cytosol | 2.7.1.11 | - | -
ribonucleoside-triphosphate reductase (UTP) (flavodoxin) | UTP + flavodoxin (reduced) ⇌ H2O + dUTP + flavodoxin (oxidized) | cytosol | - | - | -
ribonucleoside-triphosphate reductase (ATP) (flavodoxin) | ATP + flavodoxin (reduced) ⇌ H2O + dATP + flavodoxin (oxidized) | cytosol | - | - | -
rxn90003 | H+ + dATP + 3-Phosphoglycerate ⇌ dADP + 1,3-Bisphospho-D-glycerate | cytosol | 2.7.2.3 | - | -
rxn90002 | H+ + 3-Phosphoglycerate + dGTP ⇌ 1,3-Bisphospho-D-glycerate + dGDP | cytosol | 2.7.2.3 | - | -
ribonucleoside-triphosphate reductase (GTP) (flavodoxin) | GTP + flavodoxin (reduced) ⇌ H2O + dGTP + flavodoxin (oxidized) | cytosol | - | - | -
NAD kinase (dGTP) | NAD + dGTP → NADP + dGDP | cytosol | 2.7.1.23 | - | -
ribonucleoside-triphosphate reductase (CTP) (flavodoxin) | CTP + flavodoxin (reduced) ⇌ H2O + dCTP + flavodoxin (oxidized) | cytosol | - | - | -
UDP-N-acetylglucosamine diphosphorylase | UTP + N-Acetyl-D-glucosamine1-phosphate ⇌ PPi + UDP-N-acetyl-D-galactosamine | cytosol | 2.7.7.23 | - | -
UDP-N-acetyl-D-galactosamine:D-glucuronyl-N-acetyl-1,3-beta-D- | UDP-N-acetyl-D-galactosamine + D-Glucuronyl-N-acetyl-1,3-beta-D-galactosaminylproteoglycan ⇌ UDP + N-Acetyl-beta-D-galactosaminyl-1,4-beta-D-glucuronyl-N-acetyl-1,3- beta-D-galactosaminylproteoglycan | cytosol | 2.4.1.175 | - | -
UDP-N-acetyl-D-galactosamine pyrophosphohydrolase (periplasm) | H2O + UDP-N-acetyl-D-galactosamine → UMP + N-Acetyl-D-galactosamine 1-phosphate | cytosol | 3.6.1.45 | - | -
UDPMurAc(oyl-L-Ala-D-gamma-Glu-L-Lys-D-Ala-D-Ala):undecaprenyl- | Undecaprenylphosphate + UDP-N-acetylmuramoyl-L-alanyl-D-glutamyl-L-lysyl-D-alanyl-D-alanine ⇌ UMP + N-acetylmuramoyl-L-alanyl-D-glutamyl-L-lysyl-D-alanyl-D-alanine-diphosphoundecaprenol | cytosol | 2.7.8.13 | - | -
UDP-N-acetylglucosamine-N-acetylmuramyl-(pentapeptide)pyrophosphoryl-undecaprenol N-acetylglucosamine transferase | UDP-N-acetylglucosamine + N-acetylmuramoyl-L-alanyl-D-glutamyl-L-lysyl-D-alanyl-D-alanine-diphosphoundecaprenol ⇌ UDP + Undecaprenyl-diphospho-N-acetylmuramoyl-(N-acetylglucosamine)-L-alanyl-D-glutamyl-L-lysyl-D-alanyl-D-alanine | cytosol | 2.4.1.227 | - | -
Undecaprenyl-diphospho-N-acetylmuramoyl-(N-acetylglucosamine)- | ATP + NH3 + Undecaprenyl-diphospho-N-acetylmuramoyl-(N-acetylglucosamine)-L-alanyl-D-glutamyl-L-lysyl-D-alanyl-D-alanine → ADP + Phosphate + H+ + Undecaprenyl-diphospho-N-acetylmuramoyl-(N-acetylglucosamine)-L-alanyl-D-glutaminyl-L-lysyl-D-alanyl-D-alanine | cytosol | 6.3.1.2 | - | -
(S)-2-Aceto-2-hydroxybutanoate pyruvate-lyase (carboxylating) | 2-Oxobutyrate + 2-Hydroxyethyl-ThPP → TPP + 2-Aceto-2-hydroxybutanoate | cytosol | 2.2.1.6 | - | -
D-xylulose-5-phosphate:thiamin diphosphate | TPP + D-Xylulose5-phosphate ⇌ Glyceraldehyde3-phosphate + 2-(1,2-Dihydroxyethyl)-TPP | cytosol | 2.2.1.1, 2.2.1.3 | - | -
D-Sedoheptulose-7-phosphate:thiamin diphosphate | TPP + Sedoheptulose7-phosphate ⇌ ribose-5-phosphate + 2-(1,2-Dihydroxyethyl)-TPP | cytosol | 2.2.1.1 | - | -
CTP:Sedoheptulose 7-phosphate 1-phosphotransferase | CTP + Sedoheptulose7-phosphate → CDP + Sedoheptulose 1,7-bisphosphate | cytosol | 2.7.1.11 | - | -
CDP-diacylglycerol synthetase (n-C12:0) | CTP + 1,2-didodecanoyl-sn-glycerol 3-phosphate ⇌ PPi + CDP-1,2-didodecanoylglycerol | cytosol | 2.7.7.41 | - | -
Phosphatidylglycerol synthase (n-C12:0) | Glycerol-3-phosphate + CDP-1,2-didodecanoylglycerol ⇌ CMP + Phosphatidylglycerophosphate didodecanoyl | cytosol | 2.7.8.5 | - | -
CDP-diacylglycerol synthetase (n-C14:0) | CTP + 1,2-ditetradecanoyl-sn-glycerol 3-phosphate ⇌ PPi + CDP-1,2-ditetradecanoylglycerol | cytosol | 2.7.7.41 | - | -
Phosphatidylglycerol synthase (n-C14:0) | Glycerol-3-phosphate + CDP-1,2-ditetradecanoylglycerol ⇌ CMP + Phosphatidylglycerophosphate ditetradecanoyl | cytosol | 2.7.8.5 | - | -
CDP-diacylglycerol synthetase (n-C14:1) | CTP + 1,2-ditetradec-7-enoyl-sn-glycerol 3-phosphate ⇌ PPi + CDP-1,2-ditetradec-7-enoylglycerol | cytosol | 2.7.7.41 | - | -
Phosphatidylglycerol synthase (n-C14:1) | Glycerol-3-phosphate + CDP-1,2-ditetradec-7-enoylglycerol ⇌ CMP + Phosphatidylglycerophosphate ditetradec-7-enoyl | cytosol | 2.7.8.5 | - | -
CDP-diacylglycerol synthetase (n-C16:0) | CTP + 1,2-dihexadecanoyl-sn-glycerol 3-phosphate ⇌ PPi + CDP-1,2-dihexadecanoylglycerol | cytosol | 2.7.7.41 | - | -
Phosphatidylglycerol synthase (n-C16:0) | Glycerol-3-phosphate + CDP-1,2-dihexadecanoylglycerol → CMP + Phosphatidylglycerophosphate dihexadecanoyl | cytosol | 2.7.8.5 | - | -
CDP-diacylglycerol synthetase (n-C16:1) | CTP + 1,2-dihexadec-9-enoyl-sn-glycerol 3-phosphate ⇌ PPi + CDP-1,2-dihexadec-9-enoylglycerol | cytosol | 2.7.7.41 | - | -
Phosphatidylglycerol synthase (n-C16:1) | Glycerol-3-phosphate + CDP-1,2-dihexadec-9-enoylglycerol ⇌ CMP + Phosphatidylglycerophosphate dihexadec-9-enoyl | cytosol | 2.7.8.5 | - | -
CDP-diacylglycerol synthetase (n-C18:0) | CTP + 1,2-dioctadecanoyl-sn-glycerol 3-phosphate ⇌ PPi + CDP-1,2-dioctadecanoylglycerol | cytosol | 2.7.7.41 | - | -
Phosphatidylglycerol synthase (n-C18:0) | Glycerol-3-phosphate + CDP-1,2-dioctadecanoylglycerol ⇌ CMP + Phosphatidylglycerophosphate dioctadecanoyl | cytosol | 2.7.8.5 | - | -
CDP-diacylglycerol synthetase (n-C18:1) | CTP + 1,2-dioctadec-11-enoyl-sn-glycerol 3-phosphate ⇌ PPi + CDP-1,2-dioctadec-11-enoylglycerol | cytosol | 2.7.7.41 | - | -
Phosphatidylglycerol synthase (n-C18:1) | Glycerol-3-phosphate + CDP-1,2-dioctadec-11-enoylglycerol ⇌ CMP + Phosphatidylglycerophosphate dioctadec-11-enoyl | cytosol | 2.7.8.5 | - | -
phosphopantothenate-cysteine ligase | CTP + L-Cysteine + 4-phosphopantothenate → Phosphate + H+ + CDP + (R)-4'-Phosphopantothenoyl-L-cysteine | cytosol | 6.3.2.5 | - | -
isoheptadecanoyl-phosphatidate cytidylyltransferase | CTP + 1,2-diisoheptadecanoyl-sn-glycerol 3-phosphate ⇌ PPi + CDP-1,2-diisoheptadecanoylglycerol | cytosol | 2.7.7.41 | - | -
isoheptadecanoyl-CDPdiacylglycerol:sn-glycerol-3-phosphate 3-phosphatidyltransferase | Glycerol-3-phosphate + CDP-1,2-diisoheptadecanoylglycerol → CMP + Diisoheptadecanoylphosphatidylglycerophosphate | cytosol | 2.7.8.5 | - | -
anteisoheptadecanoyl-phosphatidate cytidylyltransferase | CTP + 1,2-dianteisoheptadecanoyl-sn-glycerol 3-phosphate ⇌ PPi + CDP-1,2-dianteisoheptadecanoylglycerol | cytosol | 2.7.7.41 | - | -
anteisoheptadecanoyl-CDPdiacylglycerol:sn-glycerol-3-phosphate 3-phosphatidyltransferase | Glycerol-3-phosphate + CDP-1,2-dianteisoheptadecanoylglycerol → CMP + Dianteisoheptadecanoylphosphatidylglycerophosphate | cytosol | 2.7.8.5 | - | -
isotetradecanoyl-phosphatidate cytidylyltransferase | CTP + 1,2-diisotetradecanoyl-sn-glycerol 3-phosphate ⇌ PPi + CDP-1,2-diisotetradecanoylglycerol | cytosol | 2.7.7.41 | - | -
isotetradecanoyl-CDPdiacylglycerol:sn-glycerol-3-phosphate 3-phosphatidyltransferase | Glycerol-3-phosphate + CDP-1,2-diisotetradecanoylglycerol → CMP + Diisotetradecanoylphosphatidylglycerophosphate | cytosol | 2.7.8.5 | - | -
isopentadecanoyl-phosphatidate cytidylyltransferase | CTP + 1,2-diisopentadecanoyl-sn-glycerol 3-phosphate ⇌ PPi + CDP-1,2-diisopentadecanoylglycerol | cytosol | 2.7.7.41 | - | -
isopentadecanoyl-CDPdiacylglycerol:sn-glycerol-3-phosphate 3-phosphatidyltransferase | Glycerol-3-phosphate + CDP-1,2-diisopentadecanoylglycerol → CMP + Diisopentadecanoylphosphatidylglycerophosphate | cytosol | 2.7.8.5 | - | -
anteisopentadecanoyl-phosphatidate cytidylyltransferase | CTP + 1,2-dianteisopentadecanoyl-sn-glycerol 3-phosphate ⇌ PPi + CDP-1,2-dianteisopentadecanoylglycerol | cytosol | 2.7.7.41 | - | -
anteisopentadecanoyl-CDPdiacylglycerol:sn-glycerol-3-phosphate 3-phosphatidyltransferase | Glycerol-3-phosphate + CDP-1,2-dianteisopentadecanoylglycerol → CMP + Dianteisopentadecanoylphosphatidylglycerophosphate | cytosol | 2.7.8.5 | - | -
isohexadecanoyl-phosphatidate cytidylyltransferase | CTP + 1,2-diisohexadecanoyl-sn-glycerol 3-phosphate ⇌ PPi + CDP-1,2-diisohexadecanoylglycerol | cytosol | 2.7.7.41 | - | -
isohexadecanoyl-CDPdiacylglycerol:sn-glycerol-3-phosphate 3-phosphatidyltransferase | Glycerol-3-phosphate + CDP-1,2-diisohexadecanoylglycerol → CMP + Diisohexadecanoylphosphatidylglycerophosphate | cytosol | 2.7.8.5 | - | -
Glycerone phosphate phosphohydrolase (alkaline optimum) | H2O + Glycerone-phosphate → Phosphate + H+ + Glycerone | cytosol | 3.1.3.1 | - | -
Dethiobiotin:sulfur sulfurtransferase | 2 S + Dethiobiotin → BIOT + H2S | cytosol | 2.8.1.6 | - | -
Biotin:apo-[acetyl-CoA:carbondioxide ligase (ADP-forming)] ligase | ATP + H+ + BIOT + Apo-[acetyl-CoA carboxylase] → PPi + AMP + Holo-[acetyl-CoA carboxylase] | cytosol | 6.3.4.15 | - | -
5-Methyltetrahyfrofolate:(acceptor) oxidoreductase | 5-10-Methylenetetrahydrofolate + FADH2 ⇌ FAD + 5-Methyltetrahydrofolate | cytosol | 1.5.1.20, 1.7.99.5 | - | -
Phenol sulfate sulfohydrolase | H2O + Arylsulfate → Sulfate + H+ + Phenol | cytosol | 3.1.6.1 | - | -
S-(5-deoxy-D-ribos-5-yl)-L-homocysteine homocysteine-lyase | H2O + S-Ribosylhomocysteine → D-Ribose + Homocysteine | cytosol | 4.4.1.21 | - | -
citrate hydro-lyase | Citrate ⇌ Isocitrate | cytosol | 4.2.1.3 | - | -
Carbamoyl-phosphate:putrescine carbamoyltransferase | Putrescine + Carbamoylphosphate → Phosphate + 2 H+ + N-Carbamoylputrescine | cytosol | 2.1.3.6 | - | -
N-Sulfo-D-glucosamine sulfohydrolase | H2O + N-Sulfo-D-glucosamine → Sulfate + GLUM | cytosol | 3.10.1.1 | - | -
3-Hydroxy-2-methylpropanoate:NAD+ oxidoreductase | NADH + H+ + 3-Oxo-2-methylpropanoate → NAD + 3-Hydroxyisobutyrate | cytosol | 1.1.1.31, 1.1.1.35 | - | -
Pyrimidine-5'-nucleotide phosphoribo(deoxyribo)hydrolase | H2O + Pyrimidine 5'-nucleotide → 3 H+ + ribose-5-phosphate + Pyrimidine | cytosol | 3.2.2.10 | - | -
Purine nucleoside:orthophosphate ribosyltransferase | Phosphate + H+ + Nebularine ⇌ Purine + Ribose 1-phosphate | cytosol | 2.4.2.1 | - | -
Shikimate:NADP+ 5-oxidoreductase | NADPH + H+ + 5-Dehydroshikimate → NADP + Shikimate | cytosol | 1.1.1.25 | - | -
NG,NG-Dimethyl-L-arginine dimethylamidohydrolase | H2O + NG,NG-Dimethyl-L-arginine → Citrulline + (CH3)2NH | cytosol | 3.5.3.18 | - | -
D-O-Phosphoserine phosphohydrolase | H2O + D-O-Phosphoserine → Phosphate + H+ + D-Serine | cytosol | 3.1.3.3 | - | -
2-Propyn-1-al:NAD+ oxidoreductase | H2O + NAD + 2-Propyn-1-al → NADH + 2 H+ + Propynoate | cytosol | 1.2.1.3 | - | -
dTDPglucose 4-epimerase | dTDPglucose ⇌ dTDP-galactose | cytosol | 5.1.3.2 | - | -
2-Acetolactate methylmutase | 2-Oxo-3-hydroxyisovalerate → ALCTT | cytosol | 5.4.99.3, 1.1.1.86 | - | -
(2R,3S)-2,3-dimethylmalate hydro-lyase (dimethylmaleate-forming) | (2R,3S)-2,3-Dimethylmalate ⇌ H2O + Dimethylmaleic acid | cytosol | 4.2.1.85 | - | -
(S,S)-Butane-2,3-diol:NAD+ oxidoreductase | NAD + (S,S)-2,3-Butanediol ⇌ NADH + H+ + (S)-Acetoin | cytosol | 1.1.1.76 | - | -
O-Succinylbenzoyl-CoA 1,4-dihydroxy-2-naphthoate-lyase | Succinylbenzoyl-CoA → CoA + 1-4-Dihydroxy-2-naphthoate | cytosol | 4.1.3.36 | - | -
3-Phospho-D-erythronate hydro-lyase | 3-Phospho-D-erythronate ⇌ H2O + Phosphoenol-4-deoxy-3-tetrulosonate | cytosol | 4.2.1.11 | - | -
(S)-4-Amino-5-oxopentanoate:NADP+ 5-oxidoreductase | NADP + Phosphate + L-Glutamate1-semialdehyde ⇌ NADPH + L-Glutamyl 1-phosphate | cytosol | 1.2.1.41 | - | -
ATP:L-methione S-adenosyltransferase | H2O + ATP + Selenomethionine ⇌ Phosphate + PPi + Se-Adenosylselenomethionine | cytosol | 2.5.1.6 | - | -
dTDP-6-deoxy-L-mannose:NADP+ 4-oxidoreductase | NADPH + H+ + GDP-4-oxo-L-rhamnose → NADP + GDP-L-rhamnose | cytosol | 1.1.1.133 | - | -
rxn03282 | NAD + 5beta-Cholestane-3alpha,7alpha,26-triol ⇌ NADH + H+ + 3alpha,7alpha-Dihydroxy-5beta-cholestan-26-al | cytosol | 1.1.1.1 | - | -
3alpha,7alpha-Dihydroxy-5beta-cholestan-26-al:NAD+ oxidoreductase | H2O + NAD + 3alpha,7alpha-Dihydroxy-5beta-cholestan-26-al → NADH + 2 H+ + 3alpha,7alpha-Dihydroxy-5beta-cholestanate | cytosol | 1.2.1.3 | - | -
Undecaprenyl-diphospho-N-acetylmuramoyl-(N-acetylglucosamine)- | ATP + NH3 + Undecaprenyl-diphospho-N-acetylmuramoyl--N-acetylglucosamine-L-ala-D-glu-meso-2-6-diaminopimeloyl-D-ala-D-ala → ADP + Phosphate + H+ + Undecaprenyl-diphospho-N-acetylmuramoyl-(N-acetylglucosamine)-L-alanyl-D-glutaminyl-meso-2,6-diaminopimeloyl-D-alanyl-D-alanine | cytosol | 6.3.1.2 | - | -
rxn03548 | trans-3-Chloro-2-propene-1-ol → 2 H+ + 3-Chloroallyl aldehyde | cytosol | 1.1.1.1 | - | -
ADPglucose:sn-glycerol-3-phosphate 2-beta-D-glucosyltransferase | H2O + 3-Chloroallyl aldehyde → 3 H+ + cis-3-Chloroacrylic acid | cytosol | 1.2.1.3 | - | -
rxn03549 | cis-3-Chloro-2-propene-1-ol → 2 H+ + 3-Chloroallyl aldehyde | cytosol | 1.1.1.1 | - | -
di-trans,poly-cis-decaprenyl-diphosphate:isopentenyl-diphosphate | Isopentenyldiphosphate + all trans Decaprenyl diphosphate → PPi + Bactoprenyl diphosphate | cytosol | 2.5.1.31 | - | -
murein polymerizing transglycosylase 2 (three linked units) | Undecaprenyl-diphospho-N-acetylmuramoyl--N-acetylglucosamine-L-ala-D-glu-meso-2-6-diaminopimeloyl-D-ala-D-ala + two linked disacharide pentapeptide murein units (uncrosslinked, middle of chain) ⇌ Bactoprenyl diphosphate + three linked disacharide pentapeptide murein units (uncrosslinked, middle of chain) | cytosol | - | - | -
murein crosslinking transpeptidase 1A:(A2pm->D-ala) (periplasm) | three linked disacharide pentapeptide murein units (uncrosslinked, middle of chain) ⇌ 2 D-Alanine + three disacharide linked murein units (pentapeptide crosslinked tetrapeptide (A2pm->D-ala) tetrapeptide corsslinked tetrapeptide (A2pm->D-ala)) (middle of chain) | cytosol | - | - | -
murein D,D-carboxypeptidase (murein5px4p) (periplasm) | H2O + two disacharide linked murein units, pentapeptide crosslinked tetrapeptide (A2pm->D-ala) (middle of chain) ⇌ D-Alanine + two disacharide linked murein units, tetrapeptide corsslinked tetrapeptide (A2pm->D-ala) (middle of chain) | cytosol | 3.4.16.4 | - | -
murein D,D-carboxypeptidase (murein5px4px4p) (periplasm) | H2O + three disacharide linked murein units (pentapeptide crosslinked tetrapeptide (A2pm->D-ala) tetrapeptide corsslinked tetrapeptide (A2pm->D-ala)) (middle of chain) ⇌ D-Alanine + three disacharide linked murein units (tetrapeptide crosslinked tetrapeptide (A2pm->D-ala) & tetrapeptide corsslinked tetrapeptide (A2pm->D-ala)) (middle of chain) | cytosol | 3.4.16.4 | - | -
murein D,D-carboxypeptidase (murein5p5p) (periplasm) | H2O + two linked disacharide pentapeptide murein units (uncrosslinked, middle of chain) ⇌ D-Alanine + two linked disacharide pentapeptide and tetrapeptide murein units (uncrosslinked, middle of chain) | cytosol | 3.4.16.4 | - | -
murein D,D-carboxypeptidase (murein5p4p) (periplasm) | H2O + two linked disacharide pentapeptide and tetrapeptide murein units (uncrosslinked, middle of chain) ⇌ D-Alanine + two linked disacharide tetrapeptide murein units (uncrosslinked, middle of chain) | cytosol | 3.4.16.4 | - | -
murein D,D-carboxypeptidase (murein5p3p) (periplasm) | H2O + two linked disacharide pentapeptide and tripeptide murein units (uncrosslinked, middle of chain) ⇌ D-Alanine + two linked disacharide tetrapeptide and tripeptide murein units (uncrosslinked, middle of chain) | cytosol | 3.4.16.4 | - | -
murein D,D-endopeptidase (murein3px4p) (periplasm) | H2O + two disacharide linked murein units, tripeptide crosslinked tetrapeptide (A2pm->D-ala) (middle of chain) ⇌ two linked disacharide tetrapeptide and tripeptide murein units (uncrosslinked, middle of chain) | cytosol | - | - | -
murein D,D-endopeptidase (murein5px4p) (periplasm) | H2O + two disacharide linked murein units, pentapeptide crosslinked tetrapeptide (A2pm->D-ala) (middle of chain) ⇌ two linked disacharide pentapeptide and tetrapeptide murein units (uncrosslinked, middle of chain) | cytosol | - | - | -